One subsystem of pig_core (SizheQiu/PigGEM2025), a genome-scale metabolic model of an organism or community that the file does not name: 40 reactions and 107 genes.
The model file names no subsystems; reactions are grouped by the subsystem or pathway that their identifiers have in BiGG, VMH, KEGG or MetaCyc, so a group may be only a fragment of its pathway.

1. L-Tyrosine carboxy-lyase, EC 4.1.1.25, 4.1.1.28
   H+ + L-Tyrosine -> CO2 + Tyramine  (cytosol)
   Genes: XP_020951407.1 or XP_001925377.2 or XP_020919589.1 or XP_020919588.1 or XP_020919587.1 or XP_020919586.1

2. Tyramine:oxygen oxidoreductase(deaminating)(flavin-containing) (cytosol), EC 1.4.3.21, 1.4.3.22, 1.4.3.4
   H2O + O2 + Tyramine -> 4-Hydroxyphenylacetaldehyde + Hydrogen peroxide + Ammonium  (cytosol)
   Genes: NP_001001640.1 or NP_001001864.1 or XP_013841525.2 or XP_020935191.1 or XP_005673626.1 or NP_001001864.1 or XP_013841525.2 or NP_001001640.1 or XP_020935191.1 or XP_005673626.1

3. 4HOXPACDOX LPAREN NADP RPAREN, EC 1.2.1.5
   4-Hydroxyphenylacetaldehyde + H2O + NADP+ <-> 4-Hydroxyphenylacetate + 2 H+ + NADPH  (cytosol)
   Genes: XP_013836817.1 or XP_003132080.1 or XP_020923604.1 or XP_020935785.1 or XP_020935783.1 or XP_020935782.1 or XP_020938397.1 or XP_020938396.1 or XP_020938395.1 or XP_020938394.1 or XP_013849471.2 or NP_001302522.1 or XP_020935789.1 or XP_020954233.1 or XP_003353634.1 or XP_020950265.1 or XP_020950257.1 or XP_020920570.1 or NP_001038076.1 or XP_020950268.1 or XP_003132080.1 or XP_020923604.1 or XP_013836817.1 or XP_020935785.1 or XP_020935783.1 or XP_020935782.1 or NP_001302522.1 or XP_020938397.1 or XP_020938396.1 or XP_020938395.1 or XP_020938394.1 or XP_013849471.2 or XP_020935789.1 or XP_020938397.1 or XP_020938396.1 or XP_020938395.1 or XP_020938394.1 or XP_013849471.2 or XP_020935789.1 or XP_020935785.1 or XP_020935783.1 or XP_020935782.1 or NP_001302522.1 or XP_003132080.1 or XP_020923604.1 or XP_013836817.1

4. Tyramine Sulfotransferase
   3'-Phosphoadenylyl sulfate + Tyramine -> H+ + Adenosine 3',5'-bisphosphate + Tyramine O-sulfate  (cytosol)
   Genes: XP_020941836.1 or XP_020956461.1 or XP_013851342.1 or XP_005662396.1 or XP_003354750.1 or XP_005656568.1 or XP_020956116.1 or XP_020956115.1 or NP_999157.1 or XP_013851348.1 or XP_013851347.1 or XP_013851346.1 or XP_013851345.1 or XP_013851344.1 or XP_003354749.1 or XP_013851343.2 or XP_020956118.1 or XP_020956117.1 or XP_020941835.1 or NP_998930.1 or NP_998930.1 or XP_020956461.1 or XP_013851342.1 or XP_005662396.1 or XP_005656568.1 or XP_013851348.1 or XP_013851347.1 or XP_013851346.1 or XP_013851345.1 or XP_013851344.1 or XP_003354749.1 or XP_003354750.1 or XP_020956116.1 or XP_020956115.1 or NP_999157.1 or XP_013851343.2 or XP_020956118.1 or XP_020956117.1

5. Tyrosine 3-monooxygenase
   O2 + Tetrahydrobiopterin + L-Tyrosine -> 3,4-Dihydroxy-L-phenylalanine + Tetrahydrobiopterin-4a-carbinolamine  (cytosol)
   Genes: XP_020941111.1 or XP_020948315.1 or XP_020938925.1 or XP_005661154.1 or XP_003122989.1 or XP_020947662.1

6. 3-Hydroxy-L-tyrosine carboxy-lyase, EC 4.1.1.28
   3,4-Dihydroxy-L-phenylalanine + H+ -> CO2 + Dopamine  (cytosol)
   Genes: XP_020951407.1 or XP_001925377.2 or XP_020919589.1 or XP_020919588.1 or XP_020919587.1 or XP_020919586.1

7. 4-(2-Aminoethyl)-1,2-benzenediol:oxygen oxidoreductase(deaminating)(flavin-containing), EC 1.4.3.21, 1.4.3.4, 1.4.9.2
   Dopamine + H2O + O2 -> 3,4-Dihydroxyphenylacetaldehyde + Hydrogen peroxide + Ammonium  (cytosol)
   Genes: XP_020934345.1 or XP_020934344.1 or XP_020934343.1 or XP_020934342.1 or XP_003134601.1 or XP_003131441.2 or XP_020922632.1 or XP_020922633.1 or XP_020922634.1 or NP_001001640.1 or NP_001001864.1 or XP_013841525.2 or XP_020935191.1 or XP_005673626.1 or XP_003131441.2 or XP_020922632.1 or XP_020922633.1 or XP_020934345.1 or XP_020934344.1 or XP_020934343.1 or XP_020934342.1 or XP_020922634.1 or XP_003134601.1 or NP_001001864.1 or XP_013841525.2 or NP_001001640.1 or XP_020935191.1 or XP_005673626.1

8. 34DHPLACOX LPAREN NADP RPAREN, EC 1.2.1.5
   3,4-Dihydroxyphenylacetaldehyde + H2O + NADP+ <-> 3-4-Dihydroxyphenylacetate + 2 H+ + NADPH  (cytosol)
   Genes: XP_020938397.1 or XP_020938396.1 or XP_020938395.1 or XP_020938394.1 or XP_013849471.2 or XP_020935789.1 or XP_020935785.1 or XP_020935783.1 or XP_020935782.1 or NP_001302522.1 or XP_003132080.1 or XP_020923604.1 or XP_013836817.1 or XP_003132080.1 or XP_020923604.1 or XP_013836817.1 or XP_020935785.1 or XP_020935783.1 or XP_020935782.1 or NP_001302522.1 or XP_020938397.1 or XP_020938396.1 or XP_020938395.1 or XP_020938394.1 or XP_013849471.2 or XP_020935789.1 or XP_013836817.1 or XP_003132080.1 or XP_020923604.1 or XP_020935785.1 or XP_020935783.1 or XP_020935782.1 or XP_020938397.1 or XP_020938396.1 or XP_020938395.1 or XP_020938394.1 or XP_013849471.2 or NP_001302522.1 or XP_020935789.1

9. Dopamine Sulfotransferase, EC 2.8.2.1
   Dopamine + 3'-Phosphoadenylyl sulfate -> Dopamine 3-O-sulfate + H+ + Adenosine 3',5'-bisphosphate  (cytosol)
   Genes: XP_020941836.1 or XP_020956461.1 or XP_013851342.1 or XP_005662396.1 or XP_003354750.1 or XP_005656568.1 or XP_020956116.1 or XP_020956115.1 or NP_999157.1 or XP_013851348.1 or XP_013851347.1 or XP_013851346.1 or XP_013851345.1 or XP_013851344.1 or XP_003354749.1 or XP_013851343.2 or XP_020956118.1 or XP_020956117.1 or XP_020941835.1 or NP_998930.1 or XP_020956461.1 or XP_005656568.1 or XP_003354750.1 or XP_013851343.2 or NP_998930.1 or XP_013851342.1 or XP_005662396.1 or XP_013851348.1 or XP_013851347.1 or XP_013851346.1 or XP_013851345.1 or XP_013851344.1 or XP_003354749.1 or NP_999157.1 or XP_020956116.1 or XP_020956115.1 or XP_020956118.1 or XP_020956117.1 or NP_998930.1 or XP_020956461.1 or XP_013851342.1 or XP_005662396.1 or XP_005656568.1 or XP_013851348.1 or XP_013851347.1 or XP_013851346.1 or XP_013851345.1 or XP_013851344.1 or XP_003354749.1 or XP_003354750.1 or XP_020956116.1 or XP_020956115.1 or NP_999157.1 or XP_013851343.2 or XP_020956118.1 or XP_020956117.1

10. Dopamine beta-monooxygenase, EC 1.14.17.1
   L-Ascorbate + Dopamine + O2 -> Dehydroascorbate + H2O + Norepinephrine  (cytosol)
   Genes: XP_001926966.2 or XP_001927246.3

11. Noradrenaline N-methyltransferase, EC 2.1.1.28
   S-Adenosyl-L-methionine + Norepinephrine -> Adrenaline + S-Adenosyl-L-homocysteine + H+  (cytosol)
   Genes: XP_020921696.1 or NP_001116636.1

12. S-Adenosyl-L-methionine:catechol O-methyltransferase, EC 2.1.1.6
   Adrenaline + S-Adenosyl-L-methionine -> S-Adenosyl-L-homocysteine + H+ + Metanephrine  (cytosol)
   Genes: XP_020928809.1

13. 4-[(1R)-1-Hydroxy-2-(methylamino)ethyl]-1,2-benzenediol:oxygen oxidoreductase(deaminating)(flavin-containing), EC 1.4.3.4
   Adrenaline + H2O + O2 -> 3,4-Dihydroxymandelaldehyde + Hydrogen peroxide + Methylamine  (cytosol)
   Genes: NP_001001640.1 or NP_001001864.1 or XP_013841525.2 or XP_020935191.1 or XP_005673626.1 or NP_001001864.1 or XP_013841525.2 or NP_001001640.1 or XP_020935191.1 or XP_005673626.1

14. 3,4-Dihydroxyphenylethyleneglycol NAD+ oxidoreductase, EC 1.1.1.1
   3,4-Dihydroxymandelaldehyde + H+ + NADH <-> 3,4-Dihydroxyphenylethyleneglycol + NAD+  (cytosol)
   Genes: NP_001302599.1 or NP_001231762.1 or NP_001230868.1 or XP_020957392.1 or XP_020957390.1 or XP_020957389.1 or XP_020956211.1 or NP_001231762.1 or NP_001302599.1 or NP_001230868.1 or XP_020957392.1 or XP_020957390.1 or XP_020957389.1 or XP_020957391.1 or XP_020956211.1 or XP_020957392.1 or NP_001230868.1 or XP_020957390.1 or NP_001302599.1 or XP_020957389.1 or XP_020956211.1 or NP_001231762.1 or XP_003125651.1 or NP_001230868.1 or XP_020957390.1 or XP_020957389.1 or XP_020957391.1 or XP_020957392.1 or NP_001302599.1 or NP_001231762.1 or XP_020956211.1

15. 3,4-Dihydroxymandelaldehyde:NAD+ oxidoreductase, EC 1.2.1.5
   3,4-Dihydroxymandelaldehyde + H2O + NAD+ -> 3,4-Dihydroxymandelate + 2 H+ + NADH  (cytosol)
   Genes: XP_013836817.1 or XP_003132080.1 or XP_020923604.1 or XP_020935785.1 or XP_020935783.1 or XP_020935782.1 or XP_020938397.1 or XP_020938396.1 or XP_020938395.1 or XP_020938394.1 or XP_013849471.2 or NP_001302522.1 or XP_020935789.1 or XP_020938397.1 or XP_020938396.1 or XP_020938395.1 or XP_020938394.1 or XP_013849471.2 or XP_020935789.1 or XP_020935785.1 or XP_020935783.1 or XP_020935782.1 or NP_001302522.1 or XP_003132080.1 or XP_020923604.1 or XP_013836817.1 or XP_020954233.1 or XP_003353634.1 or XP_020950265.1 or XP_020950257.1 or XP_020920570.1 or NP_001038076.1 or XP_020950268.1

16. 3,4-Dihydroxymandelaldehyde:NADP+ oxidoreductase, EC 1.2.1.5
   3,4-Dihydroxymandelaldehyde + H2O + NADP+ <-> 3,4-Dihydroxymandelate + 2 H+ + NADPH  (cytosol)
   Genes: XP_003132080.1 or XP_020923604.1 or XP_013836817.1 or XP_020935785.1 or XP_020935783.1 or XP_020935782.1 or NP_001302522.1 or XP_020938397.1 or XP_020938396.1 or XP_020938395.1 or XP_020938394.1 or XP_013849471.2 or XP_020935789.1 or XP_020938397.1 or XP_020938396.1 or XP_020938395.1 or XP_020938394.1 or XP_013849471.2 or XP_020935789.1 or XP_020935785.1 or XP_020935783.1 or XP_020935782.1 or NP_001302522.1 or XP_003132080.1 or XP_020923604.1 or XP_013836817.1

17. Methylamine:oxygen oxidoreductase (deaminating) (copper-containing), EC 1.4.3.21, 1.4.3.6
   H2O + Methylamine + O2 -> Formaldehyde + Hydrogen peroxide + Ammonium  (cytosol)
   Genes: XP_020934345.1 or XP_020934344.1 or XP_020934343.1 or XP_020934342.1 or XP_003134601.1 or XP_003131441.2 or XP_020922632.1 or XP_020922633.1 or XP_020922634.1 or XP_003131441.2 or XP_020922632.1 or XP_020922633.1 or XP_020934345.1 or XP_020934344.1 or XP_020934343.1 or XP_020934342.1 or XP_020922634.1 or XP_003134601.1

18. Formaldehyde dehydrogenase, EC 1.1.1.284, 1.2.1.1
   Formaldehyde + Reduced glutathione + NAD+ <-> S-Formylglutathione + H+ + NADH  (cytosol)
   Genes: NP_001231762.1 or NP_001302599.1 or NP_001230868.1 or XP_020957392.1 or XP_020957390.1 or XP_020957389.1 or XP_020957391.1 or XP_020956211.1

19. 4-[(1R)-2-Amino-1-hydroxyethyl]-1,2-benzenediol:oxygen oxidoreductase(deaminating)(flavin-containing), EC 1.4.3.4
   H2O + Norepinephrine + O2 -> 3,4-Dihydroxymandelaldehyde + Hydrogen peroxide + Ammonium  (cytosol)
   Genes: NP_001001864.1 or XP_013841525.2 or NP_001001640.1 or XP_020935191.1 or XP_005673626.1 or NP_001001640.1 or NP_001001864.1 or XP_013841525.2 or XP_020935191.1 or XP_005673626.1

20. Norepinephrine Sulfotransferase
   Norepinephrine + 3'-Phosphoadenylyl sulfate -> H+ + Sulfate derivative of norepinephrine + Adenosine 3',5'-bisphosphate  (cytosol)
   Genes: NP_998930.1 or XP_020956461.1 or XP_013851342.1 or XP_005662396.1 or XP_005656568.1 or XP_013851348.1 or XP_013851347.1 or XP_013851346.1 or XP_013851345.1 or XP_013851344.1 or XP_003354749.1 or XP_003354750.1 or XP_020956116.1 or XP_020956115.1 or NP_999157.1 or XP_013851343.2 or XP_020956118.1 or XP_020956117.1

21. S-Adenosyl-L-methionine:catechol O-methyltransferase, EC 2.1.1.6
   S-Adenosyl-L-methionine + Norepinephrine -> S-Adenosyl-L-homocysteine + H+ + L-Normetanephrine  (cytosol)
   Genes: NP_001182259.1 or XP_005670994.1 or XP_005670993.1 or XP_020928809.1

22. Monoamine oxidase (L-Normetanephrine), EC 1.4.3.4
   H2O + L-Normetanephrine + O2 -> 3-Methoxy-4-hydroxyphenylglycolaldehyde + Hydrogen peroxide + Ammonium  (cytosol)
   Genes: NP_001001640.1 or NP_001001864.1 or XP_013841525.2 or XP_020935191.1 or XP_005673626.1 or NP_001001864.1 or XP_013841525.2 or NP_001001640.1 or XP_020935191.1 or XP_005673626.1

23. 3-Methoxy-4-hydroxyphenylglycolaldehyde:NADP+ oxidoreductase, EC 1.2.1.5
   3-Methoxy-4-hydroxyphenylglycolaldehyde + H2O + NADP+ <-> 3-Methoxy-4-hydroxymandelate + 2 H+ + NADPH  (cytosol)
   Genes: XP_003132080.1 or XP_020923604.1 or XP_013836817.1 or XP_020935785.1 or XP_020935783.1 or XP_020935782.1 or NP_001302522.1 or XP_020938397.1 or XP_020938396.1 or XP_020938395.1 or XP_020938394.1 or XP_013849471.2 or XP_020935789.1 or XP_020938397.1 or XP_020938396.1 or XP_020938395.1 or XP_020938394.1 or XP_013849471.2 or XP_020935789.1 or XP_020935785.1 or XP_020935783.1 or XP_020935782.1 or NP_001302522.1 or XP_003132080.1 or XP_020923604.1 or XP_013836817.1 or XP_020954233.1 or XP_003353634.1 or XP_020950265.1 or XP_020950257.1 or XP_020920570.1 or NP_001038076.1 or XP_020950268.1 or XP_013836817.1 or XP_003132080.1 or XP_020923604.1 or XP_020935785.1 or XP_020935783.1 or XP_020935782.1 or XP_020938397.1 or XP_020938396.1 or XP_020938395.1 or XP_020938394.1 or XP_013849471.2 or NP_001302522.1 or XP_020935789.1

24. 3-Methoxy-4-hydroxyphenylglycolaldehyde:NAD+ oxidoreductase, EC 1.2.1.5
   3-Methoxy-4-hydroxyphenylglycolaldehyde + H2O + NAD+ -> 3-Methoxy-4-hydroxymandelate + 2 H+ + NADH  (cytosol)
   Genes: XP_003132080.1 or XP_020923604.1 or XP_013836817.1 or XP_020935785.1 or XP_020935783.1 or XP_020935782.1 or NP_001302522.1 or XP_020938397.1 or XP_020938396.1 or XP_020938395.1 or XP_020938394.1 or XP_013849471.2 or XP_020935789.1 or XP_020938397.1 or XP_020938396.1 or XP_020938395.1 or XP_020938394.1 or XP_013849471.2 or XP_020935789.1 or XP_020935785.1 or XP_020935783.1 or XP_020935782.1 or NP_001302522.1 or XP_003132080.1 or XP_020923604.1 or XP_013836817.1 or XP_013836817.1 or XP_003132080.1 or XP_020923604.1 or XP_020935785.1 or XP_020935783.1 or XP_020935782.1 or XP_020938397.1 or XP_020938396.1 or XP_020938395.1 or XP_020938394.1 or XP_013849471.2 or NP_001302522.1 or XP_020935789.1 or XP_020954233.1 or XP_003353634.1 or XP_020950265.1 or XP_020950257.1 or XP_020920570.1 or NP_001038076.1 or XP_020950268.1

25. Dopamine:amet O-methyltransferase, EC 2.1.1.6
   S-Adenosyl-L-methionine + Dopamine -> 3-Methoxytyramine + S-Adenosyl-L-homocysteine + H+  (cytosol)
   Genes: NP_001182259.1 or XP_005670994.1 or XP_005670993.1

26. 3-Methoxytyramine:oxygen oxidoreductase (deaminating), EC 1.4.3.4
   3-Methoxytyramine + H2O + O2 -> 3-Methoxy-4-hydroxyphenylacetaldehyde + Hydrogen peroxide + Ammonium  (cytosol)
   Genes: NP_001001864.1 or XP_013841525.2 or NP_001001640.1 or XP_020935191.1 or XP_005673626.1 or NP_001001640.1 or NP_001001864.1 or XP_013841525.2 or XP_020935191.1 or XP_005673626.1

27. Tyrosine:dopa oxidase (dopaquinone producing 2), EC 1.14.18.1
   2 3,4-Dihydroxy-L-phenylalanine + O2 -> 2 L-dopaquinone + 2 H2O  (cytosol)
   Genes: NP_001020383.1

28. 4 Hydroxyphenylpyruvateoxygen oxidoreductase, EC 1.13.11.27
   3-(4-Hydroxyphenyl)pyruvate + O2 -> CO2 + Homogentisate  (cytosol)
   Genes: NP_001335893.1 or XP_020927832.1

29. Homogentisateoxygen 1 2 oxidoreductase  decyclizing, EC 1.13.11.5
   Homogentisate + O2 -> 4 Maleylacetoacetate + H+  (cytosol)
   Genes: XP_003361929.2

30. Maleylacetoacetate isomerase, EC 5.2.1.2
   4 Maleylacetoacetate -> 4 Fumarylacetoacetate  (cytosol)
   Genes: NP_001230567.1 or XP_020953926.1 or XP_013844648.1 or XP_013844647.1 or XP_013844646.1 or XP_005656487.1 or XP_020953925.1

31. Fumarylacetoacetase, EC 3.7.1.2
   4 Fumarylacetoacetate + H2O -> Acetoacetate + Fumarate + H+  (cytosol)
   Genes: XP_003356696.1

32. Hydrogen peroxide synthesis (NADPH dependent), EC 1.6.3.1
   H+ + NADPH + O2 -> Hydrogen peroxide + NADP+  (cytosol)
   Genes: XP_020938217.1 or NP_999164.2 or NP_999261.1 or NP_999164.2 or XP_020938217.1 or NP_999261.1

33. Tyrosine transaminase  irreversible  mitochondrial, EC 2.6.1.1, 2.6.1.5, 2.6.1.57
   3-(4-Hydroxyphenyl)pyruvate + L-Glutamate <-> 2-Oxoglutarate + L-Tyrosine  (mitochondrion)
   Genes: XP_003126932.3 or NP_999093.1

34. Tyrosine:dopa oxidase, EC 1.14.18.1
   O2 + 2 L-Tyrosine -> 2 3,4-Dihydroxy-L-phenylalanine  (cytosol)
   Genes: NP_001020383.1

35. Triiodothyronine Sulfotransferase, EC 2.8.2.1
   3'-Phosphoadenylyl sulfate + Triiodothyronine -> H+ + Adenosine 3',5'-bisphosphate + Triiodothyronine sulfate  (cytosol)
   Genes: XP_020941836.1 or XP_020956461.1 or XP_013851342.1 or XP_005662396.1 or XP_003354750.1 or XP_005656568.1 or XP_020956116.1 or XP_020956115.1 or NP_999157.1 or XP_013851348.1 or XP_013851347.1 or XP_013851346.1 or XP_013851345.1 or XP_013851344.1 or XP_003354749.1 or XP_013851343.2 or XP_020956118.1 or XP_020956117.1 or XP_020941835.1 or NP_998930.1

36. Thyroid peroxidase, EC 1.11.1.8
   Hydrogen peroxide + 2 H+ + 2 I c -> 2 H2O + Iodine c  (cytosol)
   Genes: XP_020941550.1 or NP_001171681.1 or NP_001001771.1 or XP_020950058.1 or XP_020936363.1 or XP_020936373.1 or XP_020941549.1

37. Iodide:hydrogen-peroxide oxidoreductase 2, EC 1.11.1.8
   3-Iodo-L-tyrosine + Iodine c -> 3,5-Diiodo-L-tyrosine + H+ + I c  (cytosol)
   Genes: XP_020941550.1 or NP_001171681.1 or NP_001001771.1 or XP_020950058.1 or XP_020936363.1 or XP_020936373.1 or XP_020941549.1

38. Iodide:hydrogen-peroxide oxidoreductase 3, EC 1.11.1.8
   3,5-Diiodo-L-tyrosine + 3-Iodo-L-tyrosine + Hydrogen peroxide -> 2-Aminoacrylate + 2 H2O + Triiodothyronine  (cytosol)
   Genes: XP_020941550.1 or NP_001171681.1 or NP_001001771.1 or XP_020950058.1 or XP_020936363.1 or XP_020936373.1 or XP_020941549.1

39. Iodide:hydrogen-peroxide oxidoreductase 4, EC 1.11.1.8
   2 3,5-Diiodo-L-tyrosine + Hydrogen peroxide -> 2-Aminoacrylate + 2 H2O + L-Thyroxine  (cytosol)
   Genes: XP_020941550.1 or NP_001171681.1 or NP_001001771.1 or XP_020950058.1 or XP_020936363.1 or XP_020936373.1 or XP_020941549.1

40. Iodide:hydrogen-peroxide oxidoreductase, EC 1.11.1.8
   Iodine c + L-Tyrosine -> 3-Iodo-L-tyrosine + H+ + I c  (cytosol)
   Genes: XP_020941550.1 or NP_001171681.1 or NP_001001771.1 or XP_020950058.1 or XP_020936363.1 or XP_020936373.1 or XP_020941549.1

Genes: XP_020934345.1, XP_020934344.1, XP_020934343.1, XP_020934342.1, XP_003134601.1, XP_003131441.2, XP_020922632.1, XP_020922633.1, XP_020922634.1, NP_001001640.1, NP_001001864.1, XP_013841525.2, XP_020935191.1, XP_005673626.1, XP_020951407.1, XP_001925377.2, XP_020919589.1, XP_020919588.1, XP_020919587.1, XP_020919586.1, XP_020941836.1, XP_020956461.1, XP_013851342.1, XP_005662396.1, XP_003354750.1, XP_005656568.1, XP_020956116.1, XP_020956115.1, NP_999157.1, XP_013851348.1, XP_013851347.1, XP_013851346.1, XP_013851345.1, XP_013851344.1, XP_003354749.1, XP_013851343.2, XP_020956118.1, XP_020956117.1, XP_020941835.1, NP_998930.1, XP_020941550.1, NP_001171681.1, NP_001001771.1, XP_020950058.1, XP_020936363.1, XP_020936373.1, XP_020941549.1, XP_020938397.1, XP_020938396.1, XP_020938395.1, XP_020938394.1, XP_013849471.2, XP_020935789.1, XP_020935785.1, XP_020935783.1, XP_020935782.1, NP_001302522.1, XP_003132080.1, XP_020923604.1, XP_013836817.1, XP_020954233.1, XP_003353634.1, XP_020950265.1, XP_020950257.1, XP_020920570.1, NP_001038076.1, XP_020950268.1, XP_020941111.1, XP_020948315.1, XP_020938925.1, XP_005661154.1, XP_003122989.1, XP_020947662.1, NP_001335893.1, XP_020927832.1, XP_020928809.1, XP_001926966.2, XP_001927246.3, NP_001302599.1, NP_001231762.1, NP_001230868.1, XP_020957392.1, XP_020957390.1, XP_020957389.1, XP_020956211.1, XP_020957391.1, XP_003125651.1, NP_001182259.1, XP_005670994.1, XP_005670993.1, XP_020938217.1, NP_999164.2, NP_999261.1, XP_020921696.1, NP_001116636.1, XP_003361929.2, NP_001020383.1, NP_001230567.1, XP_020953926.1, XP_013844648.1, XP_013844647.1, XP_013844646.1, XP_005656487.1, XP_020953925.1, XP_003126932.3, NP_999093.1, XP_003356696.1

Subsystem: Tyrosine metabolism